Alternate Carbon Metabolism in an organism or community that the file does not name
Subsystem of Ecoli2011-iJO1366 (ankueken/network_reduction_by_balanced_complexes), a genome-scale metabolic model of an organism or community that the file does not name. It holds 110 reactions.
The model file names no subsystems; reactions are grouped by the subsystem or pathway that their identifiers have in BiGG, VMH, KEGG or MetaCyc, so a group may be only a fragment of its pathway.

- N-acetylmuramate 6-phosphate + H2O -> N-Acetyl-D-glucosamine 6-phosphate + lac-D in the cytosol. N-acetylmuramate 6-phosphate hydrolase (EC 4.2.1.126), no gene assigned.
- N-Acetyl-D-glucosamine 6-phosphate + H2O -> Acetate + D-Glucosamine 6-phosphate in the cytosol. N-acetylglucosamine-6-phosphate deacetylase (EC 3.5.1.25), no gene assigned.
- D-Glucosamine 6-phosphate + H2O -> D-Fructose 6-phosphate + Ammonium in the cytosol. Glucosamine-6-phosphate deaminase (EC 3.5.99.6), no gene assigned.
- D-Fructose 6-phosphate + H2O -> D-Fructose + Phosphate in the cytosol. D-fructose 6-phosphate phosphatase, no gene assigned.
- ATP C10H12N5O13P3 + D-Fructose -> ADP C10H12N5O10P2 + D-Fructose 6-phosphate + H+ in the cytosol. Hexokinase (D-fructose:ATP) (EC 2.7.1.1, 2.7.1.4), no gene assigned.
- D-Fructose 6-phosphate + H+ + NADH -> D-Mannitol 1-phosphate + NAD+ in the cytosol. Mannitol-1-phosphate 5-dehydrogenase (EC 1.1.1.17), no gene assigned.
- D-Mannitol 1-phosphate + NAD+ -> D-Fructose 6-phosphate + H+ + NADH in the cytosol. Mannitol-1-phosphate 5-dehydrogenase (EC 1.1.1.17), no gene assigned.
- D-Fructose 6-phosphate -> D-Mannose 6-phosphate in the cytosol. Mannose-6-phosphate isomerase (EC 5.3.1.8), no gene assigned.
- D-Mannose 6-phosphate -> D-Fructose 6-phosphate in the cytosol. Mannose-6-phosphate isomerase (EC 5.3.1.8), no gene assigned.
- D-Fructose 6-phosphate + H+ + NADH -> NAD+ + D-Sorbitol 6-phosphate in the cytosol. Sorbitol-6-phosphate dehydrogenase (EC 1.1.1.140), no gene assigned.
- NAD+ + D-Sorbitol 6-phosphate -> D-Fructose 6-phosphate + H+ + NADH in the cytosol. Sorbitol-6-phosphate dehydrogenase (EC 1.1.1.140), no gene assigned.
- H2O + D-Mannose 6-phosphate -> D-Mannose + Phosphate in the cytosol. Mannose 6-phosphate phosphatase, no gene assigned.
- ATP C10H12N5O13P3 + D-Mannose -> ADP C10H12N5O10P2 + H+ + D-Mannose 6-phosphate in the cytosol. Hexokinase (D-mannose:ATP) (EC 2.7.1.1, 2.7.1.7), no gene assigned.
- D-Mannose 6-phosphate -> D-Mannose 1-phosphate in the cytosol. Phosphomannomutase (EC 5.4.2.8), no gene assigned.
- D-Mannose 1-phosphate -> D-Mannose 6-phosphate in the cytosol. Phosphomannomutase (EC 5.4.2.8), no gene assigned.
- D-Fructose -> glc-D in the cytosol. Xylose isomerase (EC 5.3.1.5), no gene assigned.
- glc-D -> D-Fructose in the cytosol. Xylose isomerase (EC 5.3.1.5), no gene assigned.
- Adenosine + H2O -> Adenine + rib-D in the cytosol. Adenosine hydrolase (EC 3.2.2.1, 3.2.2.7, 3.2.2.8), no gene assigned.
- ATP C10H12N5O13P3 + rib-D -> ADP C10H12N5O10P2 + H+ + Alpha-D-Ribose 5-phosphate in the cytosol. Ribokinase (EC 2.7.1.15), no gene assigned.
- H2O + Alpha-D-Ribose 5-phosphate -> Phosphate + rib-D in the cytosol. Ribose 5-phosphate phosphatase, no gene assigned.
- Alpha-D-Ribose 5-phosphate -> Alpha-D-Ribose 1-phosphate in the cytosol. Phosphopentomutase (EC 5.4.2, 5.4.2.2, 5.4.2.7), no gene assigned.
- Alpha-D-Ribose 1-phosphate -> Alpha-D-Ribose 5-phosphate in the cytosol. Phosphopentomutase (EC 5.4.2, 5.4.2.2, 5.4.2.7), no gene assigned.
- ATP C10H12N5O13P3 + Alpha-D-Ribose 1-phosphate -> ADP C10H12N5O10P2 + H+ + D-Ribose 1,5-bisphosphate in the cytosol. Ribose 1-phosphokinase, no gene assigned.
- ATP C10H12N5O13P3 + D-Ribose 1,5-bisphosphate -> ADP C10H12N5O10P2 + 5-Phospho-alpha-D-ribose 1-diphosphate in the cytosol. Ribose-1,5-bisphosphokinase (EC 2.7.4.23), no gene assigned.
- Allantoate + 2 H+ + 2 H2O -> CO2 + 2 Ammonium + (-)-Ureidoglycolate in the cytosol. Allantoate amidohydrolase (EC 3.5.3.9), no gene assigned.
- NAD+ + (-)-Ureidoglycolate -> H+ + NADH + Oxalureate in the cytosol. Ureidoglycolate dehydrogenase (EC 1.1.1.154, 1.1.1.350), no gene assigned.
- Cytidine + H2O -> Cytosine + rib-D in the cytosol. Cytidine hydrolase (EC 3.2.2.3, 3.2.2.8), no gene assigned.
- Glycolate C2H3O3 + Ubiquinone-8 -> Glyoxylate + Ubiquinol-8 in the cytosol. Glycolate oxidase, no gene assigned.
- Glycolate C2H3O3 + Menaquinone 8 -> Glyoxylate + Menaquinol 8 in the cytosol. Glycolate oxidase, no gene assigned.
- 2-Demethylmenaquinone 8 + Glycolate C2H3O3 -> 2-Demethylmenaquinol 8 + Glyoxylate in the cytosol. Glycolate oxidase, no gene assigned.
- Acetyl-CoA + Hexanoate (n-C6:0) -> Acetate + Hexanoyl-CoA (n-C6:0CoA) in the cytosol. Acetyl-CoA:hexanoate-CoA transferase (EC 2.8.3.8), no gene assigned.
- 2-Oxobutanoate + CoA -> Formate + Propanoyl-CoA in the cytosol. 2-Oxobutanoate formate lyase (EC 2.3.1, 2.3.1.54), no gene assigned.
- H2O + Oxaloacetate + Propanoyl-CoA -> 2-Methylcitrate + CoA + H+ in the cytosol. 2-methylcitrate synthase (EC 2.3.3.5), no gene assigned.
- 2-Methylcitrate -> Cis-2-Methylaconitate + H2O in the cytosol. 2-methylcitrate dehydratase (EC 4.2.1.79), no gene assigned.
- Cis-2-Methylaconitate + H2O -> Methylisocitrate in the cytosol. 2-methylisocitrate dehydratase (EC 4.2.1.99), no gene assigned.
- Methylisocitrate -> Pyruvate + Succinate in the cytosol. Methylisocitrate lyase (EC 4.1.3.30), no gene assigned.
- Pyruvate + Succinate -> Methylisocitrate in the cytosol. Methylisocitrate lyase (EC 4.1.3.30), no gene assigned.
- Methylisocitrate -> Cis-2-Methylaconitate + H2O in the cytosol. 2-methylisocitrate dehydratase (EC 4.2.1.99), no gene assigned.
- Propanoyl-CoA + Succinate -> Propionate (n-C3:0) + Succinyl-CoA in the cytosol. Propanoyl-CoA: succinate CoA-transferase (EC 2.8.3.1), no gene assigned.
- ATP C10H12N5O13P3 + CoA + Propionate (n-C3:0) -> ADP C10H12N5O10P2 + Phosphate + Propanoyl-CoA in the cytosol. Acetate-CoA ligase (ADP-forming) (EC 6.2.1.13), no gene assigned.
- Phosphate + Propanoyl-CoA -> CoA + Propanoyl phosphate in the cytosol. Phosphate acetyltransferase (EC 2.3.1.222, 2.3.1.8), no gene assigned.
- ADP C10H12N5O10P2 + Propanoyl phosphate -> ATP C10H12N5O13P3 + Propionate (n-C3:0) in the cytosol. Propionate kinase (EC 2.7.2.15), no gene assigned.
- ATP C10H12N5O13P3 + Propionate (n-C3:0) -> ADP C10H12N5O10P2 + Propanoyl phosphate in the cytosol. Propionate kinase (EC 2.7.2.15), no gene assigned.
- Succinyl-CoA -> (S)-Methylmalonyl-CoA in the cytosol. Methylmalonyl-CoA mutase, no gene assigned.
- H+ + (S)-Methylmalonyl-CoA -> CO2 + Propanoyl-CoA in the cytosol. Methylmalonyl-CoA decarboxylase (EC 4.1.1.41, 4.1.1.9), no gene assigned.
- H2O + Uridine -> rib-D + Uracil in the cytosol. Uridine hydrolase (EC 3.2.2.3), no gene assigned.
- 5-Dehydro-D-gluconate + H+ + NADPH -> D-Gluconate + NADP+ in the cytosol. 5-dehydro-D-gluconate reductase (EC 1.1.1, 1.1.1.69), no gene assigned.
- ATP C10H12N5O13P3 + D-Gluconate -> 6-Phospho-D-gluconate + ADP C10H12N5O10P2 + H+ in the cytosol. Gluconokinase (EC 2.7.1.12), no gene assigned.
- D-Gluconate + NADP+ -> 5-Dehydro-D-gluconate + H+ + NADPH in the cytosol. 5-dehydro-D-gluconate reductase (EC 1.1.1, 1.1.1.69), no gene assigned.
- 5-Dehydro-D-gluconate + H+ + NADH -> idon-L + NAD+ in the cytosol. L-idonate 5-dehydrogenase (EC 1.1.1.264, 1.1.1.366), no gene assigned.
- idon-L + NAD+ -> 5-Dehydro-D-gluconate + H+ + NADH in the cytosol. L-idonate 5-dehydrogenase (EC 1.1.1.264, 1.1.1.366), no gene assigned.
- 5-Dehydro-D-gluconate + H+ + NADPH -> idon-L + NADP+ in the cytosol. L-indonate 5-dehydrogenase (NADP) (EC 1.1.1.264), no gene assigned.
- ru5p-D -> D-Arabinose 5-phosphate in the cytosol. Arabinose-5-phosphate isomerase (EC 5.3.1.13), no gene assigned.
- D-Arabinose 5-phosphate -> ru5p-D in the cytosol. Arabinose-5-phosphate isomerase (EC 5.3.1.13), no gene assigned.
- D-Glyceraldehyde + H+ + NADH -> Glycerol + NAD+ in the cytosol. Alcohol dehydrogenase (glycerol) (EC 1.1.1.21, 1.1.1.72), no gene assigned.
- Glycerol + NAD+ -> Dihydroxyacetone + H+ + NADH in the cytosol. Glycerol dehydrogenase (EC 1.1.1.6), no gene assigned.
- Dihydroxyacetone + Phosphoenolpyruvate -> Dihydroxyacetone phosphate + Pyruvate in the cytosol. Dihydroxyacetone phosphotransferase (EC 2.7.1.121), no gene assigned.
- Dihydroxyacetone phosphate + H+ + NADPH -> Glycerol 3-phosphate + NADP+ in the cytosol. Glycerol-3-phosphate dehydrogenase (NADP) (EC 1.1.1.94), no gene assigned.
- Glycerol 3-phosphate + NADP+ -> Dihydroxyacetone phosphate + H+ + NADPH in the cytosol. Glycerol-3-phosphate dehydrogenase (NADP) (EC 1.1.1.94), no gene assigned.
- Glycerol 3-phosphate + H2O -> Glycerol + Phosphate in the cytosol. Glycerol-3-phosphatase (EC 3.1.3.2, 3.1.3.21), no gene assigned.
- ATP C10H12N5O13P3 + Glycerol -> ADP C10H12N5O10P2 + Glycerol 3-phosphate + H+ in the cytosol. Glycerol kinase (EC 2.7.1.30), no gene assigned.
- Glycerol + NAD+ -> D-Glyceraldehyde + H+ + NADH in the cytosol. Alcohol dehydrogenase (glycerol) (EC 1.1.1.21, 1.1.1.72), no gene assigned.
- H2O + NAD+ + Phenylacetaldehyde -> 2 H+ + NADH + Phenylacetic acid in the cytosol. Aldehyde dehydrogenase (phenylacetaldehyde, NAD) (EC 1.2.1.39, 1.2.1.5), no gene assigned.
- 2 H+ + NADH + Phenylacetic acid -> H2O + NAD+ + Phenylacetaldehyde in the cytosol. Aldehyde dehydrogenase (phenylacetaldehyde, NAD) (EC 1.2.1.39, 1.2.1.5), no gene assigned.
- Acetaldehyde + H2O + NAD+ -> Acetate + 2 H+ + NADH in the cytosol. Aldehyde dehydrogenase (acetaldehyde, NAD) (EC 1.2.1.3, 1.2.1.5), no gene assigned.
- Acetaldehyde + H2O + NADP+ -> Acetate + 2 H+ + NADPH in the cytosol. Aldehyde dehydrogenase (acetaldehyde, NADP) (EC 1.2.1.-, 1.2.1.4, 1.2.1.5), no gene assigned.
- 2-Deoxy-D-ribose 5-phosphate -> Acetaldehyde + Glyceraldehyde 3-phosphate in the cytosol. Deoxyribose-phosphate aldolase (EC 4.1.2.4), no gene assigned.
- Fructoselysine Phosphate + H2O -> D-Glucose 6-phosphate + lys-L in the cytosol. Fructoselysine phosphate deglycase, no gene assigned.
- D-Glucose 6-phosphate + UDPglucose -> H+ + Alpha,alpha'-Trehalose 6-phosphate + UDP C9H11N2O12P2 in the cytosol. Alpha,alpha-trehalose-phosphate synthase (UDP-forming) (EC 2.4.1.15), no gene assigned.
- H2O + Alpha,alpha'-Trehalose 6-phosphate -> D-Glucose 6-phosphate + glc-D in the cytosol. Trehalose-6-phosphate hydrolase (EC 3.2.1.122, 3.2.1.93), no gene assigned.
- D-Glucose 6-phosphate + lys-L -> Fructoselysine Phosphate + H2O in the cytosol. Fructoselysine phosphate deglycase, no gene assigned.
- D-Glucose 6-phosphate -> D-Glucose 1-phosphate in the cytosol. Phosphoglucomutase (EC 5.4.2.2, 5.4.2.5, 5.4.2.8), no gene assigned.
- D-Glucose 1-phosphate -> D-Glucose 6-phosphate in the cytosol. Phosphoglucomutase (EC 5.4.2.2, 5.4.2.5, 5.4.2.8), no gene assigned.
- D-Glucose 1-phosphate + Maltotetraose -> Maltopentaose + Phosphate in the cytosol. Maltodextrin phosphorylase (maltopentaose) (EC 2.4.1.1), no gene assigned.
- H2O + Maltopentaose -> glc-D + Maltotetraose in the cytosol. Maltodextrin glucosidase (maltopentaose) (EC 3.2.1.20, 3.2.1.74), no gene assigned.
- Maltopentaose + Phosphate -> D-Glucose 1-phosphate + Maltotetraose in the cytosol. Maltodextrin phosphorylase (maltopentaose) (EC 2.4.1.1), no gene assigned.
- D-Glucose 1-phosphate + Maltopentaose -> Maltohexaose + Phosphate in the cytosol. Maltodextrin phosphorylase (maltohexaose) (EC 2.4.1.1), no gene assigned.
- H2O + Maltohexaose -> glc-D + Maltopentaose in the cytosol. Maltodextrin glucosidase (maltohexaose) (EC 3.2.1.20), no gene assigned.
- Maltohexaose + Phosphate -> D-Glucose 1-phosphate + Maltopentaose in the cytosol. Maltodextrin phosphorylase (maltohexaose) (EC 2.4.1.1), no gene assigned.
- D-Glucose 1-phosphate + Maltohexaose -> Maltoheptaose + Phosphate in the cytosol. Maltodextrin phosphorylase (maltoheptaose) (EC 2.4.1.1), no gene assigned.
- H2O + Maltoheptaose -> glc-D + Maltohexaose in the cytosol. Maltodextrin glucosidase (maltoheptaose) (EC 3.2.1.20), no gene assigned.
- Maltoheptaose + Phosphate -> D-Glucose 1-phosphate + Maltohexaose in the cytosol. Maltodextrin phosphorylase (maltoheptaose) (EC 2.4.1.1), no gene assigned.
- H2O + Alpha,alpha'-Trehalose 6-phosphate -> Phosphate + Trehalose in the cytosol. Trehalose-phosphatase (EC 3.1.3.12), no gene assigned.
- H2O + Trehalose -> 2 glc-D in the cytosol. Alpha,alpha-trehalase (EC 3.2.1.28), no gene assigned.
- ATP C10H12N5O13P3 + D-Galactose -> ADP C10H12N5O10P2 + Alpha-D-Galactose 1-phosphate + H+ in the cytosol. Galactokinase (EC 2.7.1.6), no gene assigned.
- ADP C10H12N5O10P2 + Alpha-D-Galactose 1-phosphate + H+ -> ATP C10H12N5O13P3 + D-Galactose in the cytosol. Galactokinase (EC 2.7.1.6), no gene assigned.
- Gamma-glutamyl-gamma-butyraldehyde + H2O + NADP+ -> Gamma-glutamyl-gamma aminobutyric acid + 2 H+ + NADPH in the cytosol. Gamma-glutamyl-gamma aminobutyric acid dehydrogenase (EC 1.2.1.-), no gene assigned.
- Gamma-glutamyl-gamma aminobutyric acid + H2O -> 4-Aminobutanoate + glu-L in the cytosol. Gamma-glutamyl-gamma-aminobutyric acid hydrolase (EC 3.5.1.94), no gene assigned.
- ATP C10H12N5O13P3 + glu-L + Putrescine -> ADP C10H12N5O10P2 + Gamma-glutamyl-putrescine + H+ + Phosphate in the cytosol. Gamma glutamyl putrescine synthase (EC 6.3.1.11), no gene assigned.
- Gamma-glutamyl-putrescine + H2O + O2 -> Gamma-glutamyl-gamma-butyraldehyde + Hydrogen peroxide + Ammonium in the cytosol. Gamma glutamyl putrescine oxidase, no gene assigned.
- Gamma-glutamyl-gamma aminobutyric acid + 2 H+ + NADPH -> Gamma-glutamyl-gamma-butyraldehyde + H2O + NADP+ in the cytosol. Gamma-glutamyl-gamma aminobutyric acid dehydrogenase (EC 1.2.1.-), no gene assigned.
- Galactitol 1-phosphate + NAD+ -> H+ + NADH + tag6p-D in the cytosol. Galactitol-1-phosphate dehydrogenase (EC 1.1.1.251, 1.1.1.), no gene assigned.
- H+ + NADH + tag6p-D -> Galactitol 1-phosphate + NAD+ in the cytosol. Galactitol-1-phosphate dehydrogenase (EC 1.1.1.251, 1.1.1.), no gene assigned.
- (3S)-3-Hydroxyadipyl-CoA + NAD+ -> H+ + NADH + 3-Oxoadipyl-CoA in the cytosol. 3-hydroxyadipyl-CoA dehydrogenase (NAD+) (EC 1.1.1.157, 1.1.1.35), no gene assigned.
- H+ + NADH + 3-Oxoadipyl-CoA -> (3S)-3-Hydroxyadipyl-CoA + NAD+ in the cytosol. 3-hydroxyadipyl-CoA dehydrogenase (NAD+) (EC 1.1.1.157, 1.1.1.35), no gene assigned.
- Hydroxypyruvate -> 2-Hydroxy-3-oxopropanoate in the cytosol. Hydroxypyruvate isomerase (EC 5.3.1.22), no gene assigned.
- 2-Hydroxy-3-oxopropanoate + H+ + NADH -> (R)-Glycerate + NAD+ in the cytosol. Tartronate semialdehyde reductase (EC 1.1.1, 1.1.1.60), no gene assigned.
- (R)-Glycerate + NAD+ -> 2-Hydroxy-3-oxopropanoate + H+ + NADH in the cytosol. Tartronate semialdehyde reductase (EC 1.1.1, 1.1.1.60), no gene assigned.
- 2-Hydroxy-3-oxopropanoate -> Hydroxypyruvate in the cytosol. Hydroxypyruvate isomerase (EC 5.3.1.22), no gene assigned.
- H+ + Hydroxypyruvate + NADH -> (R)-Glycerate + NAD+ in the cytosol. Hydroxypyruvate reductase (NADH) (EC 1.1.1.26, 1.1.1.29, 1.1.1.81), no gene assigned.
- H+ + Hydroxypyruvate + NADPH -> (R)-Glycerate + NADP+ in the cytosol. Hydroxypyruvate reductase (NADPH) (EC 1.1.1, 1.1.1.79, 1.1.1.81), no gene assigned.
- H2O + lald-L + NAD+ -> 2 H+ + lac-L + NADH in the cytosol. Lactaldehyde dehydrogenase (EC 1.2.1.22), no gene assigned.
- H+ + lald-L + NADH -> (S)-Propane-1,2-diol + NAD+ in the cytosol. Lacaldehyde reductase (S-propane-1,2-diol forming) (EC 1.1.1.77), no gene assigned.
- (S)-Propane-1,2-diol + NAD+ -> H+ + lald-L + NADH in the cytosol. Lacaldehyde reductase (S-propane-1,2-diol forming) (EC 1.1.1.77), no gene assigned.
- D-Mannonate + NAD+ -> D-Fructuronate + H+ + NADH in the cytosol. Mannonate oxidoreductase (EC 1.1.1.57), no gene assigned.
- D-Fructuronate + H+ + NADH -> D-Mannonate + NAD+ in the cytosol. Mannonate oxidoreductase (EC 1.1.1.57), no gene assigned.
- 2-Deoxy-D-ribose 1-phosphate -> 2-Deoxy-D-ribose 5-phosphate in the cytosol. Phosphopentomutase 2 (deoxyribose) (EC 5.4.2.7), no gene assigned.
- 2-Deoxy-D-ribose 5-phosphate -> 2-Deoxy-D-ribose 1-phosphate in the cytosol. Phosphopentomutase 2 (deoxyribose) (EC 5.4.2.7), no gene assigned.
- D-Altronate + NAD+ -> H+ + NADH + D-Tagaturonate in the cytosol. Tagaturonate reductase (EC 1.1.1.58), no gene assigned.
- H+ + NADH + D-Tagaturonate -> D-Altronate + NAD+ in the cytosol. Tagaturonate reductase (EC 1.1.1.58), no gene assigned.